Porphyrin and chlorophyll metabolism in Oxalobacter formigenes
Subsystem of 847.8 (emmamglass/ProbioticsAndWomensHealth), a genome-scale metabolic model of Oxalobacter formigenes. It holds 15 reactions and 17 genes.
The model file names no subsystems; reactions are grouped by the subsystem or pathway that their identifiers have in BiGG, VMH, KEGG or MetaCyc, so a group may be only a fragment of its pathway.
The model names genes by KEGG entries, such as ofo:BRW83_2115. These are probably homologs, not this organism's own genes.

1. Uroporphyrinogen Methyltransferase, EC 2.1.1.107
   UroporphyrinogenIII + 2 S-Adenosyl-L-methionine <-> Precorrin 2 + 2 S-Adenosyl-homocysteine + H+  (cytosol)
   Genes: ofo:BRW83_2115 or sclo:SCLO_1009960

2. S-Adenosyl-L-Methionine:Cobalt-Precorrin-5B (C1)-Methyltransferase, EC 2.1.1.195
   Cobalt-precorrin 5B + S-Adenosyl-L-methionine <-> Cobalt-precorrin 6 + S-Adenosyl-homocysteine + H+  (cytosol)
   Genes: pth:PTH_0951 or fpa:FPR_29210

3. 3-vinylbacteriochlorophyllide-a:ferredoxin oxidoreductase
   Chlorophyllide + 2 H+ + Reducedferredoxin <-> 2-deacetyl-2-vinyl bacteriochlorophyllide a + Oxidizedferredoxin  (cytosol)
   Genes: meti:DK427_17895

4. 3-hydroxyethylbacteriochlorophyllide-a:ferredoxin oxidoreductase
   2-devinyl-2-hydroxyethylchlorophyllide a + 2 H+ + Reducedferredoxin <-> 3-Hydroxyethylbacteriochlorophyllide a + Oxidizedferredoxin  (cytosol)
   Genes: meti:DK427_17895

5. Adenosylcobinamide-Phosphate Synthase, EC 6.3.1.10
   (R)-1-Aminopropan-2-yl phosphate + Adenosylcobyric acid + ATP <-> Adenosyl cobinamide phosphate + ADP + Phosphate + H+  (cytosol)
   Genes: ofo:BRW83_0633

6. adenosylcobyric acid:(R)-1-aminopropan-2-ol ligase (ADP-forming), EC 6.3.1.10
   1-Aminopropan-2-ol + ATP + Adenosylcobyric acid <-> Adenosyl cobinamide + ADP + Phosphate + H+  (cytosol)
   Genes: ofo:BRW83_0633

7. ATP:cobinamide Cobeta-adenosyltransferase, EC 2.5.1.17
   Cobinamide + ATP <-> Triphosphate + Adenosyl cobinamide  (cytosol)
   Genes: tto:Thethe_02117 or ofo:BRW83_0278

8. ATP:cob(I)yrinic acid-a,c-diamide Cobeta-adenosyltransferase, EC 2.5.1.17
   Cob(I)yrinate diamide + ATP <-> Adenosyl cobyrinate diamide + Triphosphate  (cytosol)
   Genes: tto:Thethe_02117 or ofo:BRW83_0278

9. Atp:Cob(I)Alamin Co-Beta-Adenosyltransferase, EC 2.5.1.17
   Cbl + ATP <-> Calomide + Triphosphate  (cytosol)
   Genes: tto:Thethe_02117 or ofo:BRW83_0278

10. CobT, EC 2.4.2.21
   Dimethylbenzimidazole + Nicotinate ribonucleotide <-> H+ + Niacin + alpha-Ribazole 5'-phosphate  (cytosol)
   Genes: bpl:BURPS1106A_1037 or bpsa:BBU_1201

11. alpha-ribazole 5-phosphate phosphatase, EC 3.1.3.73
   alpha-Ribazole 5'-phosphate + H2O -> alpha-Ribazole + Phosphate  (cytosol)
   Genes: kre:GWK63_00375

12. Coproporphyrinogen-Iii:S-Adenosyl-L-Methionine Oxidoreductase(Decarboxylating), EC 1.3.98.3, 1.3.99.22
   CoproporphyrinogenIII + 2 S-Adenosyl-L-methionine <-> ProtoporphyrinogenIX + 2 CO2 + 2 L-Methionine + 2 5'-Deoxyadenosine  (cytosol)
   Genes: rum:CK1_39430 or dru:Desru_1133

13. Magnesium-protoporphyrin IX chelatase, EC 6.6.1.1
   Mg + Protoporphyrin + H2O + ATP <-> Mg-protoporphyrin IX + ADP + Phosphate + 3 H+  (cytosol)
   Genes: tid:Thein_1998 or paut:Pdca_14000

14. Anaerobic Cobalt Chelatase, EC 4.99.1.3
   Co2+ + Sirohydrochlorin <-> Cobalt-precorrin 2 + 2 H+  (cytosol)
   Genes: kal:KALB_1452

15. (S)-4-Amino-5-oxopentanoate 4,5-aminomutase, EC 5.4.3.8
   L-Glutamate1-semialdehyde <-> 5-Aminolevulinate  (cytosol)
   Genes: nbr:O3I_016765

Genes: kre:GWK63_00375, ofo:BRW83_2115, sclo:SCLO_1009960, meti:DK427_17895, ofo:BRW83_0633, bpl:BURPS1106A_1037, bpsa:BBU_1201, rum:CK1_39430, dru:Desru_1133, tid:Thein_1998, paut:Pdca_14000, tto:Thethe_02117, ofo:BRW83_0278, kal:KALB_1452, nbr:O3I_016765, pth:PTH_0951, fpa:FPR_29210